A KEGG organism pathway
Organism: Paenibacillus sp. Y412MC10 (Prokaryotes > Bacteria > Bacilli > Paenibacillus)
The steps and any description are KEGG's general ones. This genome's genes are matched to them by orthology.

## Reaction sequence 1 (genes listed for only part of it)
Step 1: Triacylglycerol => 1,2-Diacyl-sn-glycerol. Triacylglycerol + H2O <=> 1,2-Diacyl-sn-glycerol + Fatty acid (R02250, EC 3.1.1.3). Catalysed by triacylglycerol lipase: GYMC10_4455.
Step 2: 1,2-Diacyl-sn-glycerol => 1-Acylglycerol. 1,2-Diacyl-sn-glycerol + H2O <=> 1-Acylglycerol + Fatty acid (R02687, EC 3.1.1.3). Catalysed by triacylglycerol lipase: GYMC10_4455.
Step 3: 1-Acylglycerol => Glycerol. Reaction R01351. No gene is listed for this step.

## Further reactions
  1-Acyl-sn-glycerol 3-phosphate => Phosphatidate. Phosphatidate + CoA <=> 1-Acyl-sn-glycerol 3-phosphate + Acyl-CoA (R02241, EC 2.3.1.51). Catalysed by 1-acyl-sn-glycerol-3-phosphate acyltransferase: GYMC10_2182.
  Glycerol => sn-Glycerol 3-phosphate. ATP + Glycerol <=> ADP + sn-Glycerol 3-phosphate (R00847, EC 2.7.1.30). Catalysed by glycerol kinase: GYMC10_3003, GYMC10_4291.
  Acyl phosphate + sn-Glycerol 3-phosphate => 1-Acyl-sn-glycerol 3-phosphate. Acyl phosphate + sn-Glycerol 3-phosphate <=> 1-Acyl-sn-glycerol 3-phosphate + Orthophosphate (R12241, EC 2.3.1.275). Catalysed by acyl phosphate:glycerol-3-phosphate acyltransferase: GYMC10_2185.
  1,2-Diacyl-sn-glycerol => Phosphatidate. ATP + 1,2-Diacyl-sn-glycerol <=> ADP + Phosphatidate (R02240, EC 2.7.1.107). Catalysed by diacylglycerol kinase (ATP): GYMC10_0993.
  1,2-Diacyl-sn-glycerol => 3-D-Glucosyl-1,2-diacylglycerol. UDP-glucose + 1,2-Diacyl-sn-glycerol <=> UDP + 3-D-Glucosyl-1,2-diacylglycerol (R02689, EC 2.4.1.315). Catalysed by processive 1,2-diacylglycerol beta-glucosyltransferase: GYMC10_3734, GYMC10_5150, GYMC10_5358.
  3-D-Glucosyl-1,2-diacylglycerol => Diglucosyldiacylglycerol. 3-D-Glucosyl-1,2-diacylglycerol + UDP-glucose <=> Diglucosyldiacylglycerol + UDP (R04377, EC 2.4.1.315). Catalysed by processive 1,2-diacylglycerol beta-glucosyltransferase: GYMC10_3734, GYMC10_5150, GYMC10_5358.
  Diglucosyldiacylglycerol => Glycerophosphoglycoglycerolipid. Phosphatidylglycerol + Diglucosyldiacylglycerol <=> 1,2-Diacyl-sn-glycerol + Glycerophosphoglycoglycerolipid (R05081, EC 2.7.8.20). Catalysed by lipoteichoic acid synthase: GYMC10_4631.
  Digalactosyl-diacylglycerol => 1,2-Diacyl-3-beta-D-galactosyl-sn-glycerol. Digalactosyl-diacylglycerol + H2O <=> 1,2-Diacyl-3-beta-D-galactosyl-sn-glycerol + D-Galactose (R04470, EC 3.2.1.22). Catalysed by alpha-galactosidase: GYMC10_1358; alpha-galactosidase: GYMC10_4397, GYMC10_4405, GYMC10_4406, GYMC10_5601.
  alpha-Kojibiosyldiacylglycerol => Glycerophosphoglycoglycerolipid. Phosphatidylglycerol + alpha-Kojibiosyldiacylglycerol <=> 1,2-Diacyl-sn-glycerol + Glycerophosphoglycoglycerolipid (R10849, EC 2.7.8.20). Catalysed by lipoteichoic acid synthase: GYMC10_4631.
  D-Glyceraldehyde <=> D-Glycerate. D-Glyceraldehyde + NAD+ + H2O <=> D-Glycerate + NADH + H+ (R01752, EC 1.2.1.3). Catalysed by aldehyde dehydrogenase (NAD+): GYMC10_5434.
  D-Glycerate => 2-Phospho-D-glycerate. D-Glycerate + ATP <=> 2-Phospho-D-glycerate + ADP (R08572, EC 2.7.1.165). Catalysed by glycerate 2-kinase: GYMC10_6071.
  Glycerol <=> D-Glyceraldehyde. Glycerol + NADP+ <=> D-Glyceraldehyde + NADPH + H+ (R01041, EC 1.1.1.2). Catalysed by alcohol dehydrogenase (NADP+): GYMC10_3458.
  Acyl-[acyl-carrier protein] => Acyl phosphate. Acyl-[acyl-carrier protein] + Orthophosphate <=> Acyl phosphate + Acyl-carrier protein (R12240, EC 2.3.1.274). Catalysed by phosphate acyltransferase: GYMC10_4247.

This pathway is Glycerolipid metabolism - Paenibacillus sp. Y412MC10.
KEGG pathway gym00561
Class: Metabolism > Lipid metabolism
